A KEGG organism pathway
Organism: Cryptosporidium hominis (Eukaryotes > Protists > Alveolates > Apicomplexans)
The steps and any description are KEGG's general ones. This genome's genes are matched to them by orthology.

Reaction sequence 1
1) Glycerone phosphate <=> D-Glyceraldehyde 3-phosphate. D-Glyceraldehyde 3-phosphate <=> Glycerone phosphate (R01015, EC 5.3.1.1). Catalysed by triosephosphate isomerase (TIM): Chro.10337.
2) D-Glyceraldehyde 3-phosphate <=> 3-Phospho-D-glyceroyl phosphate. D-Glyceraldehyde 3-phosphate + Orthophosphate + NAD+ <=> 3-Phospho-D-glyceroyl phosphate + NADH + H+ (R01061, EC 1.2.1.12). Catalysed by glyceraldehyde 3-phosphate dehydrogenase (phosphorylating): Chro.60434.
3) 3-Phospho-D-glyceroyl phosphate <=> 3-Phospho-D-glycerate. ATP + 3-Phospho-D-glycerate <=> ADP + 3-Phospho-D-glyceroyl phosphate (R01512, EC 2.7.2.3). Catalysed by phosphoglycerate kinase: Chro.70113.
4) 3-Phospho-D-glycerate <=> 2-Phospho-D-glycerate. 2-Phospho-D-glycerate <=> 3-Phospho-D-glycerate (R01518, EC 5.4.2.11). Catalysed by 2,3-bisphosphoglycerate-dependent phosphoglycerate mutase: Chro.70471.
5) 2-Phospho-D-glycerate <=> Phosphoenolpyruvate. 2-Phospho-D-glycerate <=> Phosphoenolpyruvate + H2O (R00658, EC 4.2.1.11). Catalysed by enolase 1/2/3: Chro.50184.
6) Phosphoenolpyruvate => Pyruvate. ATP + Pyruvate <=> ADP + Phosphoenolpyruvate (R00200, EC 2.7.1.40). Catalysed by pyruvate kinase: Chro.10234.

Reaction sequence 2
1) L-Glutamate => L-Glutamyl 5-phosphate. ATP + L-Glutamate <=> ADP + L-Glutamyl 5-phosphate (R00239, EC 2.7.2.11). Catalysed by glutamate 5-kinase: Chro.20246.
2) L-Glutamyl 5-phosphate => L-Glutamate 5-semialdehyde. L-Glutamate 5-semialdehyde + Orthophosphate + NADP+ <=> L-Glutamyl 5-phosphate + NADPH + H+ (R03313, EC 1.2.1.41). Catalysed by glutamate-5-semialdehyde dehydrogenase: Chro.70551.
3) L-Glutamate 5-semialdehyde => (S)-1-Pyrroline-5-carboxylate. L-Glutamate 5-semialdehyde <=> (S)-1-Pyrroline-5-carboxylate + H2O (R03314). Non-enzymatic.
4) (S)-1-Pyrroline-5-carboxylate => L-Proline. L-Proline + NADP+ <=> (S)-1-Pyrroline-5-carboxylate + NADPH + H+ (R01251, EC 1.5.1.2). Catalysed by pyrroline-5-carboxylate reductase: Chro.60426.

Further reactions
- L-Methionine => S-Adenosyl-L-methionine. Orthophosphate + Diphosphate + S-Adenosyl-L-methionine <=> ATP + L-Methionine + H2O (R00177, EC 2.5.1.6). Catalysed by S-adenosylmethionine synthetase: Chro.70301.
- Indoleglycerol phosphate => L-Tryptophan. L-Serine + Indoleglycerol phosphate <=> L-Tryptophan + D-Glyceraldehyde 3-phosphate + H2O (R02722, EC 4.2.1.20). Catalysed by tryptophan synthase beta chain: Chro.50503.
- D-Fructose 1,6-bisphosphate <=> D-Glyceraldehyde 3-phosphate. D-Fructose 1,6-bisphosphate <=> Glycerone phosphate + D-Glyceraldehyde 3-phosphate (R01068, EC 4.1.2.13). Catalysed by fructose-bisphosphate aldolase, class I: Chro.10335.
- L-Aspartate => L-Asparagine. ATP + L-Aspartate + Ammonia <=> AMP + Diphosphate + L-Asparagine (R00483, EC 6.3.1.1). Catalysed by aspartate--ammonia ligase: Chro.50501.
- L-Glutamate => L-Glutamine. ATP + L-Glutamate + Ammonia <=> ADP + Orthophosphate + L-Glutamine (R00253, EC 6.3.1.2). Catalysed by glutamine synthetase: Chro.60524.
- Glycine <=> L-Serine. 5,10-Methylenetetrahydrofolate + Glycine + H2O <=> Tetrahydrofolate + L-Serine (R00945, EC 2.1.2.1). Catalysed by glycine hydroxymethyltransferase: Chro.80302, Chro.80306.
- (S)-1-Pyrroline-5-carboxylate => L-Proline. L-Proline + NAD+ <=> (S)-1-Pyrroline-5-carboxylate + NADH + H+ (R01248, EC 1.5.1.2). Catalysed by pyrroline-5-carboxylate reductase: Chro.60426.

The pathway described above: Biosynthesis of amino acids - Cryptosporidium hominis
KEGG pathway cho01230
Class: Pathway map

This map presents a modular architecture of the biosynthesis pathways of twenty amino acids, which may be viewed as consisting of the core part and its extensions. The core part is the KEGG module for conversion of three-carbon compounds from glyceraldehyde-3P to pyruvate, together with the pathways around serine and glycine. This KEGG module is the most conserved one in the KEGG MODULE database and is found in almost all the completely sequenced genomes. The extensions are the pathways containing the reaction modules RM001, RM033, RM032, and RM002 for biosynthesis of branched-chain amino acids (left) and basic amino acids (bottom), and the pathways for biosynthesis of histidine and aromatic amino acids (top right). It is interesting to note that the so-called essential amino acids that cannot be synthesized in human and other organisms generally appear in these extensions. Furthermore, the bottom extension of basic amino acids appears to be most divergent containing multiple pathways for lysine biosynthesis and multiple gene sets for arginine biosynthesis.

Modules complete in this genome
- Glycolysis, core module involving three-carbon compounds (M00002)
- Proline biosynthesis, glutamate => proline (M00015)
